# Sulfur cycle - Aggregatibacter actinomycetemcomitans HK1651
KEGG pathway aah01320
Organism: Aggregatibacter actinomycetemcomitans HK1651 (Prokaryotes > Bacteria > other Gammaproteobacteria > Aggregatibacter)
The steps and any description are KEGG's general ones. This genome's genes are matched to them by orthology.
Class: Pathway map

Sulfur is one of the six most common chemical elements CHNOPS that constitute living organisms. This map shows a biogeochemical cycle of sulfur compounds and how different microorganisms are responsible for chemical transformations under different environments including atmospheric, hydrospheric and lithospheric environments. Details of chemical reactions and responsible enzymes are shown in map00920 for Sulfur metabolism. Here chemical transformations are represented by KEGG modules, including sulfur reduction from elemental sulfur to hydrogen sulfide by sulfur-reducing bacteria and archaea, sulfide oxidation from hydrogen sulfide to elemental sulfur by sulfur-oxidizing phototrophs, sulfur oxidataion from thiosulfate to sulfate by sulfur-oxidizing chemotrophs, dissimilatory sulfate reduction by sulfate-reducing bacteria and archaea, and assimilatory sulfate reduction by both prokaryotes and eukaryotes excluding animals.

## Reactions
* Hydrogen sulfide => L-Cysteine. O-Acetyl-L-serine + Hydrogen sulfide <=> L-Cysteine + Acetate (R00897, EC 2.5.1.47). Catalysed by cysteine synthase: CF65_02412.

## Modules complete in this genome
* Cysteine biosynthesis, serine => cysteine (M00021)
